Model Exported from COBRA Toolbox (hongzhonglu/yeast_GEM_multi_omics_analysis): genome-scale metabolic model of Saccharomyces cerevisiae S288C
File BY4741_Stressed_1784042160_C50_BY50.xml in the GitHub repository hongzhonglu/yeast_GEM_multi_omics_analysis.

The model has 2866 reactions, 2430 metabolites and 802 genes. Metabolites by compartment: cytoplasm 2430.

Subsystems (reactions, genes):
- Exchange reaction: 273, 0
- Glycerolipid metabolism: 247, 27
- Transport [c, e]: 198, 90
- SLIME reaction: 188, 0
- Glycerophospholipid metabolism: 143, 26
- Inositol phosphate metabolism: 107, 13
- Transport [c, m]: 103, 21
- Sphingoglycolipid metabolism: 83, 3
- Transport [erm, lp]: 78, 0
- Transport [c, erm]: 72, 3
- Sphingolipid metabolism: 68, 7
- Purine metabolism: 63, 38
- Transport [ce, erm]: 52, 1
- Pyrimidine metabolism: 51, 22
- Transport [c, n]: 49, 0
- Transport [er, g]: 41, 1
- Transport [erm, vm]: 40, 0
- Fatty acid degradation: 38, 2
- Transport [c, v]: 38, 12
- Transport [c, lp]: 34, 0
- Biosynthesis of unsaturated fatty acids: 32, 6
- Transport [erm, gm]: 32, 1
- Terpenoid backbone biosynthesis: 30, 12
- Transport [c, ce]: 30, 5
- Transport [erm, mm]: 30, 0
- Transport [c, er]: 27, 3
- Glycolysis / gluconeogenesis: 26, 42
- Transport [c, p]: 26, 0
- tRNA metabolism: 24, 25
- Glycine, serine and threonine metabolism: 24, 20
- Arginine and proline metabolism: 23, 17
- Cysteine and methionine metabolism: 22, 26
- Fatty acid biosynthesis: 22, 10
- Fatty acid ester pathway: 21, 22
- Valine, leucine and isoleucine metabolism: 20, 10
- Steroid biosynthesis: 20, 16
- Phenylalanine, tyrosine and tryptophan biosynthesis: 19, 13
- Nicotinate and nicotinamide metabolism: 18, 14
- Alanine, aspartate and glutamate metabolism: 17, 20
- Citrate cycle (TCA cycle): 16, 21
- Starch and sucrose metabolism: 15, 25
- Pyruvate metabolism: 14, 19
- Porphyrin and chlorophyll metabolism: 14, 23
- Glutathione metabolism: 14, 21
- Transport [c, vm]: 14, 1
- Transport [c, mm]: 14, 0
- Tryptophan metabolism: 13, 12
- Pentose phosphate pathway: 13, 19
- Transport [c, g]: 13, 2
- Riboflavin metabolism: 12, 13
- Sulfur metabolism: 12, 11
- Complex alcohol metabolism: 12, 12
- Oxidative phosphorylation: 12, 55
- Thiamine metabolism: 12, 7
- Histidine metabolism: 10, 7
- Pantothenate and coa biosynthesis: 10, 10
- Dipeptidases: 10, 2
- Folate biosynthesis: 9, 7
- Tyrosine metabolism: 9, 6
- Amino sugar and nucleotide sugar metabolism: 9, 11
- Alternate carbon metabolism: 9, 7
- Growth: 9, 0
- Lysine metabolism: 8, 13
- Vitamin b6 metabolism: 8, 5
- Fructose and mannose metabolism: 8, 9
- Phenylalanine metabolism: 8, 12
- Transport [erm, n]: 8, 0
- Transport [vm, gm]: 8, 0
- Transport [vm, ce]: 8, 0
- One carbon pool by folate: 7, 4
- Arginine biosynthesis: 7, 6
- N-glycan biosynthesis: 7, 17
- Glyoxylate and dicarboxylate metabolism: 7, 3
- Butanoate metabolism: 6, 5
- Pentose and glucuronate interconversions: 6, 2
- Arachidonic acid metabolism: 6, 1
- Transport [c, gm]: 6, 0
- Methylglyoxal metabolism: 6, 6
- Galactose metabolism: 5, 2
- Transport [erm, er]: 5, 1
- Transport [p, m]: 5, 0
- Ubiquinone and other terpenoid-quinone biosynthesis: 4, 1
- Beta-alanine metabolism: 4, 3
- Nitrogen metabolism: 4, 1
- Transport [m, mm]: 4, 2
- Cyclic nucleotide metabolism: 3, 1
- C5-branched dibasic acid metabolism: 3, 2
- Biotin metabolism: 2, 1
- Cellular response to anaerobic conditions: 2, 1
- Superoxide metabolism: 2, 2
- Taurine and hypotaurine metabolism: 2, 0
- Propanoate metabolism: 1, 0
- Transport [m, v]: 1, 2
- DNA repair: 1, 1

Biomass reaction biomass pseudoreaction: 55.3 ATP + 55.3 H2O + lipid + protein + carbohydrate + RNA + DNA + cofactor + ion => 55.3 ADP + biomass + 55.3 H+ + 55.3 phosphate